Lactobacillus sp. UMNPBX3 (Tjmoutinho/Lactobacillus): Inositol phosphate metabolism
Organism: Lactobacillus sp. UMNPBX3
3 reactions and 2 genes.
The model file names no subsystems; reactions are grouped by the subsystem or pathway that their identifiers have in BiGG, VMH, KEGG or MetaCyc, so a group may be only a fragment of its pathway.

1. 1D-myo-Inositol 1-phosphate phosphohydrolase (rxn00881_c), EC 3.1.3.25
   H2O + Inositol 1-phosphate -> Phosphate + L-Inositol  (cytosol)
   Genes: 2042044_._3_._peg_._1145

2. 1D-myo-Inositol 4-phosphate phosphohydrolase (rxn00882_c), EC 3.1.3.25
   H2O + Inositol 4-phosphate -> Phosphate + L-Inositol  (cytosol)
   Genes: 2042044_._3_._peg_._1145

3. 3D-(3,5/4)-Trihydroxycyclohexane-1,2-dione acylhydrolase (decyclizing) (rxn12147_c), EC 3.7.1.-, 3.7.1.22
   H2O + DKDI -> H+ + 5-Deoxy glucuronic acid  (cytosol)
   Genes: 2042044_._3_._peg_._574